Pathway: Starch and sucrose metabolism - Psychrobacter sp. YP14
KEGG pathway psyy00500
Organism: Psychrobacter sp. YP14 (Prokaryotes > Bacteria > other Gammaproteobacteria > Psychrobacter)
Derived from the reference map by orthology, which does not show that the pathway is active here.
Class: Metabolism > Carbohydrate metabolism

## Reactions
  D-Glucose 1-phosphate => UDP-glucose. UTP + D-Glucose 1-phosphate <=> Diphosphate + UDP-glucose (R00289, EC 2.7.7.9). Catalysed by UTP--glucose-1-phosphate uridylyltransferase: DLE54_01350.
  D-Glucose 1-phosphate <=> D-Glucose 6-phosphate (R08639, EC 5.4.2.2). Catalysed by phosphomannomutase / phosphoglucomutase: DLE54_08570.
  D-Glucose 6-phosphate <=> D-Fructose 6-phosphate (R00771, EC 5.3.1.9). Catalysed by glucose-6-phosphate isomerase: DLE54_01355.
